One subsystem of The Consensus Genome-Scale Metabolic Model of Yeast (hongzhonglu/digital_cell_course), a genome-scale metabolic model of Saccharomyces cerevisiae S288C: 11 reactions and 20 genes.

- fumarate + H2O <=> (S)-malate in the cytoplasm. fumarase, cytoplasmic (EC 4.2.1.2), encoded by FUM1. PMID 11585823, 20231875. KEGG R01082; MetaNetX MNXR99705.
- (S)-malate + NAD <=> H+ + NADH + oxaloacetate in the cytoplasm. malate dehydrogenase, cytoplasmic (EC 1.1.1.37), encoded by MDH2. PMID 11914276. KEGG R00342; MetaNetX MNXR101439.
- isocitrate + NAD => 2-oxoglutarate + CO2 + NADH in the mitochondrion. isocitrate dehydrogenase (NAD+) (EC 1.1.1.41), encoded by IDH1 and IDH2. PMID 1644826. KEGG R00709; MetaNetX MNXR100782.
- 2-oxoglutarate + H+ + lipoamide => CO2 + S(8)-succinyldihydrolipoamide in the mitochondrion. oxoglutarate dehydrogenase (lipoamide) (EC 1.2.4.2, 1.8.1.4, 2.3.1.61), encoded by (KGD2 and LPD1 and KGD1 and KGD4) or (KGD2 and LPD1 and KGD1). PMID 10224250. KEGG R01700; MetaNetX MNXR95657.
- CoA + S(8)-succinyldihydrolipoamide => dihydrolipoamide + succinyl-CoA in the mitochondrion. oxoglutarate dehydrogenase (dihydrolipoamide S-succinyltransferase) (EC 1.2.4.2, 1.8.1.4, 2.3.1.61), encoded by (KGD2 and LPD1 and KGD1 and KGD4) or (KGD2 and LPD1 and KGD1). PMID 2178788. KEGG R02570; MetaNetX MNXR95656.
- ADP + phosphate + succinyl-CoA => ATP + CoA + succinate in the mitochondrion. succinate-CoA ligase (ADP-forming) (EC 6.2.1.5), encoded by LSC2 and LSC1. PMID 9874242. KEGG R00405; MetaNetX MNXR104635.
- succinate + ubiquinone-6 <=> fumarate + ubiquinol-6 in the mitochondrion. succinate dehydrogenase (ubiquinone-6) (EC 1.3.5.1), encoded by (SDH4 and SDH9 and SDH3 and SDH2) or (SDH4 and SDH3 and SDH1 and SDH2) or (SHH4 and SDH9 and SDH3 and SDH2). PMID 9929002. MetaNetX MNXR104627.
- fumarate + H2O <=> (S)-malate in the mitochondrion. fumarase (EC 4.2.1.2), encoded by FUM1. PMID 9627400. KEGG R01082; MetaNetX MNXR99705.
- (S)-malate + NAD <=> H+ + NADH + oxaloacetate in the mitochondrion. malate dehydrogenase (EC 1.1.1.37), encoded by MDH1. PMID 9175438. KEGG R00342; MetaNetX MNXR101439.
- acetyl-CoA + H2O + oxaloacetate => citrate + CoA + H+ in the mitochondrion. citrate synthase (EC 2.3.3.1), encoded by CIT1 or CIT3. PMID 9140965. KEGG R00351; MetaNetX MNXR96920.
- isocitrate + NADP(+) => 2-oxoglutarate + CO2 + NADPH in the mitochondrion. isocitrate dehydrogenase (EC 1.1.1.42), encoded by IDP1. PMID 1989987, 8099357. KEGG R00267; MetaNetX MNXR100781.

Genes: CIT1, CIT3, FUM1, IDH1, IDH2, MDH1, MDH2, KGD2, LPD1, KGD1, KGD4, SDH4, SDH9, SDH3, SDH2, SDH1, SHH4, LSC2, LSC1, IDP1

Subsystem: Citrate cycle (TCA cycle)